One subsystem of Path2Models BMID000000141907, a genome-scale metabolic model of Caldilinea aerophila (strain DSM 14535 / JCM 11387 / NBRC 104270 / STL-6-O1): 19 reactions and 19 genes.
The model assigns no subsystems; reactions are grouped by the KEGG pathway of their KEGG reaction, so a group may be only a fragment of its pathway. Arrows are two-way because the pipeline did not curate directions.

1. ATP:L-aspartate 4-phosphotransferase, EC 2.7.2.4
   ATP + L-aspartate(1-) <=> 4-phosphonato-L-aspartic acid(2-) + ADP  (intracellular)
   Genes: CLDAP_10210
   KEGG R00480

2. L-Aspartate-4-semialdehyde:NADP+ oxidoreductase (phosphorylating), EC 1.2.1.11
   H(+) + 4-phosphonato-L-aspartic acid(2-) + NADPH <=> L-aspartate 4-semialdehyde + NADP(+) + phosphate  (intracellular)
   Genes: CLDAP_09460
   KEGG R02291

3. L-Homoserine:NAD+ oxidoreductase, EC 1.1.1.3
   H(+) + NADH(2-) + L-aspartate 4-semialdehyde <=> L-homoserine zwitterion + NAD(+)  (intracellular)
   Genes: CLDAP_08420
   KEGG R01773

4. L-homoserine:NADP+ oxidoreductase, EC 1.1.1.3
   H(+) + L-aspartate 4-semialdehyde + NADPH <=> L-homoserine zwitterion + NADP(+)  (intracellular)
   Genes: CLDAP_08420
   KEGG R01775

5. LysW-gamma-L-alpha-aminoadipate 6-semialdehyde:NADP+ 6-oxidoreductase (phosphorylating), EC 1.2.1.-
   H(+) + LysW-gamma-L-alpha-aminoadipyl 6-phosphate + NADPH <=> 2 H(+) + LysW-gamma-L-alpha-aminoadipate 6-semialdehyde + NADP(+) + phosphate  (intracellular)
   Genes: CLDAP_41080
   KEGG R09777

6. LysW-gamma-L-lysine:2-oxoglutarate 6-aminotransferase, EC 2.6.1.-
   H(+) + LysW-gamma-L-lysine + 2-oxoglutarate <=> LysW-gamma-L-alpha-aminoadipate 6-semialdehyde + L-glutamate  (intracellular)
   Genes: CLDAP_41060
   KEGG R09778

7. N-Succinyl-L-2,6-diaminoheptanedioate:2-oxoglutarate amino-transferase, EC 2.6.1.17
   L-2-succinylamino-6-oxoheptanedioate(3-) + L-glutamate <=> N-(3-carboxylatopropionyl)-LL-2,6-diaminopimelate(2-) + 2-oxoglutarate  (intracellular)
   Genes: CLDAP_16930
   KEGG R04475

8. acetyl-CoA:2-oxoglutarate C-acetyltransferase (thioester-hydrolysing, carboxymethyl forming), EC 2.3.3.14, 4.1.3.21
   H2O + 2-oxoglutarate + acetyl-CoA(4-) <=> H(+) + (2R)-homocitrate + CoA  (intracellular)
   Genes: CLDAP_04770
   KEGG R00271

9. 2-Hydroxybutane-1,2,4-tricarboxylate hydro-lyase, EC 4.2.1.114, 4.2.1.36, 4.2.1.79
   H2O + but-1-ene-1,2,4-tricarboxylate <=> (2R)-homocitrate  (intracellular)
   Genes: CLDAP_04800 or CLDAP_39780
   KEGG R03444

10. N-Succinyl-LL-2,6-diaminoheptanedioate amidohydrolase, EC 3.5.1.18
   succinate(2-) + (2S,6S)-2,6-diaminopimelic acid dizwitterion <=> N-(3-carboxylatopropionyl)-LL-2,6-diaminopimelate(2-) + H2O  (intracellular)
   Genes: CLDAP_09060
   KEGG R02734

11. (1R,2S)-1-hydroxybutane-1,2,4-tricarboxylate:NAD+ oxidoreductase (decarboxylating), EC 1.1.1.286, 1.1.1.87
   NAD(+) + (1R,2S)-homoisocitrate <=> NADH(2-) + CO(2) + 2-oxoadipate(2-)  (intracellular)
   Genes: CLDAP_04830
   KEGG R01934

12. meso-2,6-diaminoheptanedioate carboxy-lyase (L-lysine-forming), EC 4.1.1.20
   H(+) + meso-2,6-diaminopimelic acid dizwitterion <=> CO(2) + L-lysinium(1+)  (intracellular)
   Genes: CLDAP_31520
   KEGG R00451

13. LysW-gamma-L-lysine carboxypeptidase
   H(+) + LysW-gamma-L-lysine + H2O <=> alpha-Aminoadipate carrier protein LysW + L-lysinium(1+)  (intracellular)
   Genes: CLDAP_41050
   KEGG R09779

14. LysW:L-2-aminoadipate ligase (ADP-forming), EC 6.3.2.-
   alpha-Aminoadipate carrier protein LysW + L-2-aminoadipate + ATP <=> LysW-gamma-L-alpha-aminoadipate + ADP + phosphate  (intracellular)
   Genes: CLDAP_04850
   KEGG R09775

15. ATP:LysW-gamma-L-alpha-aminoadipate 6-phosphotransferase, EC 2.7.2.-
   H(+) + LysW-gamma-L-alpha-aminoadipate + ATP <=> LysW-gamma-L-alpha-aminoadipyl 6-phosphate + ADP  (intracellular)
   Genes: CLDAP_41070
   KEGG R09776

16. L-aspartate-4-semialdehyde hydro-lyase [adding pyruvate and cyclizing; (2S,4S)-4-hydroxy-2,3,4,5-tetrahydrodipicolinate-forming], EC 4.3.3.-, 4.3.3.7
   pyruvate + L-aspartate 4-semialdehyde <=> H(+) + H2O + (4S)-4-hydroxy-2,3,4,5-tetrahydro-(2S)-dipicolinate  (intracellular)
   Genes: CLDAP_12940 or CLDAP_34940
   KEGG R10147

17. UDP-N-acetylmuramoyl-L-alanyl-D-glutamyl-meso-2,6-diaminoheptanedioate:D-alanyl-D-alanine ligase(ADP-forming), EC 6.3.2.10, 6.3.2.15
   H(+) + UDP-N-acetylmuramoyl-L-alanyl-D-glutamyl-6-carboxy-L-lysyl-D-alanyl-D-alanine + ADP + phosphate <=> UDP-N-acetylmuramoyl-L-alanyl-D-gamma-glutamyl-meso-2,6-diaminoheptanedioate(4-) + ATP + D-alanyl-D-alanine  (intracellular)
   Genes: CLDAP_38140
   KEGG R04617

18. UDP-N-acetylmuramoyl-L-alanyl-D-glutamate:(L)-meso-2,6-diaminoheptanedioate gamma-ligase (ADP-forming), EC 6.3.2.13
   H(+) + UDP-N-acetylmuramoyl-L-alanyl-D-gamma-glutamyl-meso-2,6-diaminoheptanedioate(4-) + ADP + phosphate <=> ATP + meso-2,6-diaminopimelic acid dizwitterion + UDP-N-acetylmuramoyl-L-alanyl-D-glutamate(4-)  (intracellular)
   Genes: CLDAP_08900
   KEGG R02788

19. Homoisocitrate hydro-lyase, EC 4.2.1.114, 4.2.1.36
   H2O + but-1-ene-1,2,4-tricarboxylate <=> (1R,2S)-homoisocitrate  (intracellular)
   Genes: CLDAP_04800
   KEGG R04371

Genes: CLDAP_10210, CLDAP_09460, CLDAP_08420, CLDAP_41050, CLDAP_41060, CLDAP_41080, CLDAP_41070, CLDAP_04850, CLDAP_38140, CLDAP_12940, CLDAP_34940, CLDAP_16930, CLDAP_09060, CLDAP_31520, CLDAP_04830, CLDAP_04800, CLDAP_04770, CLDAP_08900, CLDAP_39780

Subsystem: Lysine biosynthesis